# Cardiolipin Biosynthesis CL(22:5(7Z,10Z,13Z,16Z,19Z)/22:5(4Z,7Z,10Z,13Z,16Z)/20:2(11Z,14Z)/20:3(11Z,14Z,17Z)) (SMP0254351)

Organism: Homo sapiens
Category: Metabolite Pathway / Metabolic

## Description
Cardiolipin (CL) is an important component of the inner mitochondrial membrane where it constitutes about 20% of the total lipid composition. It is essential for the optimal function of numerous enzymes that are involved in mitochondrial energy metabolism (Wikipedia). Cardiolipin biosynthesis occurs mainly in the mitochondria, but there also exists an alternative synthesis route for CDP-diacylglycerol that takes place in the endoplasmic reticulum. This second route may supplement this pathway. All membrane-localized enzymes are coloured dark green in the image. First, dihydroxyacetone phosphate (or glycerone phosphate) from glycolysis is used by the cytosolic enzyme glycerol-3-phosphate dehydrogenase [NAD(+)] to synthesize sn-glycerol 3-phosphate. Second, the mitochondrial outer membrane enzyme glycerol-3-phosphate acyltransferase esterifies an acyl-group to the sn-1 position of sn-glycerol 3-phosphate to form 1-acyl-sn-glycerol 3-phosphate (lysophosphatidic acid or LPA). Third, the enzyme 1-acyl-sn-glycerol-3-phosphate acyltransferase converts LPA into phosphatidic acid (PA or 1,2-diacyl-sn-glycerol 3-phosphate) by esterifying an acyl-group to the sn-2 position of the glycerol backbone. PA is then transferred to the inner mitochondrial membrane to continue cardiolipin synthesis. Fourth, magnesium-dependent phosphatidate cytidylyltransferase catalyzes the conversion of PA into CDP-diacylglycerol. Fifth, CDP-diacylglycerol--glycerol-3-phosphate 3-phosphatidyltransferase synthesizes phosphatidylglycerophosphate (PGP). Sixth, phosphatidylglycerophosphatase and protein-tyrosine phosphatase dephosphorylates PGP to form phosphatidylglycerol (PG). Last, cardiolipin synthase catalyzes the synthesis of cardiolipin by transferring a phosphatidyl group from a second CDP-diacylglycerol to PG. It requires a divalent metal cation cofactor.

## References
PMID 16678169, PMID 21173190, PMID 22409430, PMID 16460752, PMID 24549054, PMID 7772607, PMID 14702039, PMID 17974005